One subsystem of filtered-Reactions.tbl (DriesClose/Validation-PaRMMoSaHN), a genome-scale metabolic model of an organism or community that the file does not name: 16 reactions and 8 genes.

- 2-Oxoglutarate + L-Leucine <=> L-Glutamate + 4MOP in the cytosol. L-Leucine:2-oxoglutarate aminotransferase (EC 2.6.1.42), encoded by BPNJPA_04765.
- 2-Oxoglutarate + L-Valine <=> L-Glutamate + 3-Methyl-2-oxobutanoate in the cytosol. L-Valine:2-oxoglutarate aminotransferase (EC 2.6.1.42), encoded by BPNJPA_04765.
- 2-Oxoglutarate + L-Isoleucine <=> L-Glutamate + 3MOP in the cytosol. L-Isoleucine:2-oxoglutarate aminotransferase (EC 2.6.1.42), encoded by BPNJPA_04765.
- 2,3-Dihydroxy-isovalerate => H2O + 3-Methyl-2-oxobutanoate in the cytosol. 2,3-Dihydroxy-3-methylbutanoate hydro-lyase (EC 4.2.1.9), encoded by BPNJPA_06200 or BPNJPA_09130.
- CoA + 2-Oxobutyrate + 2 Oxidizedferredoxin => CO2 + H+ + Propionyl-CoA + 2 Reducedferredoxin in the cytosol. 2-oxobutanoate:ferredoxin 2-oxidoreductase (CoA-propionylating) (EC 1.2.7.1, 1.2.7.2), encoded by BPNJPA_01530 or BPNJPA_04975.
- (2R)-2,3-dihydroxy-3-methylbutanoate => H2O + 3-Methyl-2-oxobutanoate in the cytosol. (R)-2,3-Dihydroxy-3-methylbutanoate hydro-lyase (EC 4.2.1.9), encoded by BPNJPA_06200 or BPNJPA_09130.
- 2 Pyruvate + H+ => CO2 + ALCTT in the cytosol. pyruvate:pyruvate acetaldehydetransferase (decarboxylating) (EC 2.2.1.6, 4.1.3.18), encoded by BPNJPA_04755 or BPNJPA_09125.
- ALCTT + TPP <=> Pyruvate + 2-Hydroxyethyl-ThPP in the cytosol. 2-Acetolactate pyruvate-lyase (carboxylating) (EC 2.2.1.6, 4.1.3.18), encoded by BPNJPA_04755 or BPNJPA_09125.
- Pyruvate + H+ + TPP => CO2 + 2-Hydroxyethyl-ThPP in the cytosol. pyruvate:thiamin diphosphate acetaldehydetransferase (decarboxylating) (EC 2.2.1.6, 4.1.3.18), encoded by BPNJPA_04755 or BPNJPA_09125.
- 2-Hydroxyethyl-ThPP + 2-Oxobutyrate <=> TPP + 2-Aceto-2-hydroxybutanoate in the cytosol. (S)-2-Aceto-2-hydroxybutanoate pyruvate-lyase (carboxylating) (EC 2.2.1.6, 4.1.3.18), encoded by BPNJPA_04755 or BPNJPA_09125.
- TPP + (2S)-2-hydroxy-2-methyl-3-oxobutanoate <=> Pyruvate + 2-Hydroxyethyl-ThPP in the cytosol. (S)-2-Acetolactate pyruvate-lyase (carboxylating) (EC 2.2.1.6, 4.1.3.18), encoded by BPNJPA_04755 or BPNJPA_09125.
- Pyruvate + H+ + 2-Oxobutyrate => CO2 + 2-Aceto-2-hydroxybutanoate in the cytosol. pyruvate:2-oxobutanoate acetaldehydetransferase (decarboxylating) (EC 2.2.1.6, 4.1.3.18), encoded by BPNJPA_04755 or BPNJPA_09125.
- H+ + NADPH + 2-Aceto-2-hydroxybutanoate <=> NADP + 2,3-Dihydroxy-3-methylvalerate in the cytosol. ketol-acid reductoisomerase (2-Acetolactate) (EC 1.1.1.86, 1.1.1.89), encoded by BPNJPA_06410.
- 2,3-Dihydroxy-3-methylvalerate => H2O + 3MOP in the cytosol. (R)-2,3-Dihydroxy-3-methylpentanoate hydro-lyase (EC 4.2.1.9), encoded by BPNJPA_06200 or BPNJPA_09130.
- 2,3-Dihydroxy-3-methylvalerate => H2O + (R)-2-Oxo-3-methylpentanoate in the cytosol. dihydroxy-acid dehydratase (2,3-dihydroxy-3-methylpentanoate) (EC 4.2.1.9), encoded by BPNJPA_06200 or BPNJPA_09130.
- 2 Pyruvate + H+ => CO2 + (2S)-2-hydroxy-2-methyl-3-oxobutanoate in the cytosol. pyruvate:pyruvate acetaldehydetransferase (decarboxylating) (EC 2.2.1.6, 4.1.3.18), encoded by BPNJPA_04755 or BPNJPA_09125.

Genes: BPNJPA_04755, BPNJPA_09125, BPNJPA_04765, BPNJPA_06200, BPNJPA_09130, BPNJPA_01530, BPNJPA_04975, BPNJPA_06410

Subsystem: L-isoleucine biosynthesis IV